SRR9220076.asm1 (Gibbons-Lab/2021_microbiome_course_data): Inositol phosphate metabolism
Organism: an organism or community that the file does not name
3 reactions and 3 genes.
The model file names no subsystems; reactions are grouped by the subsystem or pathway that their identifiers have in BiGG, VMH, KEGG or MetaCyc, so a group may be only a fragment of its pathway.

- D-Glucose 6-phosphate → 1D-myo-Inositol 1-phosphate in the cytosol. Myo Inositol 1 phosphate synthase (EC 5.5.1.4), encoded by k141_33_20.
- D-Glucose 6-phosphate ⇌ 1D-myo-Inositol 3-phosphate in the cytosol. 1D-myo-inositol-3-phosphate lyase (isomerizing) (EC 5.5.1.4), no gene assigned.
- H2O + 1D-myo-Inositol 3-phosphate → Myo-Inositol + Phosphate in the cytosol. 1D-myo-Inositol 3-phosphate phosphohydrolase (EC 3.1.3.25), encoded by k141_167_52 or k141_209_34.

Genes: k141_33_20, k141_167_52, k141_209_34